Biotin metabolism in Alistipes shahii
Subsystem of 328814.965 (emmamglass/ProbioticsAndWomensHealth), a genome-scale metabolic model of Alistipes shahii. It holds 3 reactions and 2 genes.
The model file names no subsystems; reactions are grouped by the subsystem or pathway that their identifiers have in BiGG, VMH, KEGG or MetaCyc, so a group may be only a fragment of its pathway.
The model names genes by KEGG entries, such as sgl:SG1466. These are probably homologs, not this organism's own genes.

- 7-8-Diaminononanoate + ATP + CO2 -> Dethiobiotin + ADP + Phosphate + 3 H+ in the cytosol. 7,8-Diaminononanoate:carbon-dioxide cyclo-ligase (EC 6.3.3.3), encoded by sgl:SG1466.
- BIOT + ATP -> Biotinyl-5-AMP + PPi in the cytosol. Biotin:CoA ligase (AMP-forming) (EC 6.2.1.11, 6.3.4.10, 6.3.4.11), encoded by ash:AL1_23190.
- Apo-[carboxylase] + Biotinyl-5-AMP <-> Holo-[carboxylase] + AMP + 2 H+ in the cytosol. Biotinyl-5'-AMP:apo-[carboxylase] ligase (AMP-forming) (EC 6.3.4.10, 6.3.4.11, 6.3.4.15), encoded by ash:AL1_23190.